Path2Models BMID000000141049: Propanoate metabolism
Organism: Shewanella pealeana (strain ATCC 700345 / ANG-SQ1)
22 reactions and 32 genes.
The model assigns no subsystems; reactions are grouped by the KEGG pathway of their KEGG reaction, so a group may be only a fragment of its pathway. Arrows are two-way because the pipeline did not curate directions.

- CoA + acetoacetyl-CoA(4-) <=> 2 acetyl-CoA(4-) in the intracellular. Acetyl-CoA:acetyl-CoA C-acetyltransferase (EC 2.3.1.16, 2.3.1.9), encoded by Spea_2161 or Spea_2170 or Spea_2783.
- CoA + 3-oxopropanoate + NAD(+) <=> NADH(2-) + CO(2) + acetyl-CoA(4-) in the intracellular. 3-Oxopropanoate:NAD+ oxidoreductase (decarboxylating, CoA-acetylating) (EC 1.2.1.-, 1.2.1.18, 1.2.1.27), encoded by Spea_0935 or Spea_2782 or MetaCyc_GHG5_975_MONOMER or MetaCyc_GHG5_2925_MONOMER.
- CO(2) + acetyl-CoA(4-) + NADPH <=> CoA + 3-oxopropanoate + NADP(+) in the intracellular. 3-Oxopropanoate:NADP+ oxidoreductase (decarboxylating, CoA-acetylating) (EC 1.2.1.-, 1.2.1.18), encoded by Spea_0935 or Spea_2782.
- 3-oxopropanoate + L-alanine zwitterion <=> beta-alanine zwitterion + pyruvate in the intracellular. L-Alanine:3-oxopropanoate aminotransferase (EC 2.6.1.18), encoded by Spea_0936 or Spea_0952 or MetaCyc_GHG5_976_MONOMER.
- 3-oxopropanoate + L-glutamate <=> beta-alanine zwitterion + 2-oxoglutarate in the intracellular. beta-alanine:2-oxoglutarate aminotransferase (EC 2.6.1.19, 2.6.1.55), encoded by Spea_0952 or Spea_0936 or MetaCyc_GHG5_992_MONOMER.
- pyruvate + succinate(2-) <=> (2S,3R)-3-hydroxybutane-1,2,3-tricarboxylate in the intracellular. (2S,3R)-3-hydroxybutane-1,2,3-tricarboxylate pyruvate-lyase (succinate-forming) (EC 4.1.3.30), encoded by Spea_2322 or MetaCyc_GHG5_2433_MONOMER.
- (2S,3R)-3-hydroxybutane-1,2,3-tricarboxylate <=> (Z)-but-2-ene-1,2,3-tricarboxylate + H2O in the intracellular. (2S,3R)-3-Hydroxybutane-1,2,3-tricarboxylate hydro-lyase (EC 4.2.1.99), encoded by Spea_0425 or MetaCyc_GHG5_456_MONOMER.
- H(+) + malonyl-CoA(5-) + NADPH <=> CoA + 3-oxopropanoate + NADP(+) in the intracellular. 3-oxopropanoate:NADP+ oxidoreductase (CoA-malonylating) (EC 1.2.1.-, 1.2.1.18, 1.2.1.75), encoded by Spea_0935 or Spea_2782.
- H(+) + malonyl-CoA(5-) + ADP + phosphate <=> acetyl-CoA(4-) + ATP + bicarbonate in the intracellular. Acetyl-CoA:carbon-dioxide ligase (ADP-forming) (EC 6.4.1.2), encoded by Spea_0533.
- CoA + NAD(+) + (S)-methylmalonate semialdehyde <=> NADH(2-) + CO(2) + propionyl-CoA(4-) in the intracellular. (S)-Methylmalonate semialdehyde:NAD+ oxidoreductase (CoA-propanoylating) (EC 1.2.1.27), encoded by Spea_0935 or Spea_2782.
- H(+) + NADH(2-) + (R)-methylmalonyl-CoA(5-) <=> CoA + NAD(+) + (S)-methylmalonate semialdehyde in the intracellular. 3-Oxopropanoate:NAD+ oxidoreductase (decarboxylating, CoA-acetylating) (EC 1.2.1.18), encoded by Spea_0935 or Spea_2782.
- H(+) + NADH(2-) + propanal <=> propan-1-ol + NAD(+) in the intracellular. Propane-1,3-diol:NAD+ 1-oxidoreductase (EC 1.1.1.1, 1.1.1.202), encoded by MetaCyc_GHG5_2140_MONOMER or MetaCyc_GHG5_2397_MONOMER or MetaCyc_GHG5_2761_MONOMER.
- CoA + propanoyl phosphate <=> propionyl-CoA(4-) + phosphate in the intracellular. propanoyl-CoA:phosphate propanoyltransferase (EC 2.3.1.8, 2.3.1.n10), encoded by Spea_1668.
- formate + propionyl-CoA(4-) <=> CoA + 2-oxobutanoate in the intracellular. propanoyl-CoA:formate C-propanoyltransferase (EC 2.3.1.54), encoded by Spea_1672.
- NH4(+) + 2-oxobutanoate <=> 1-aminocyclopropanecarboxylic acid zwitterion + H2O in the intracellular. 1-aminocyclopropane-1-carboxylate aminohydrolase (isomerizing) (EC 3.5.99.7), encoded by MetaCyc_GHG5_4338_MONOMER.
- H(+) + AMP + propionyl-CoA(4-) <=> CoA + propanoyl-AMP(1-) in the intracellular. Propionyladenylate:CoA propionyltransferase (EC 6.2.1.1, 6.2.1.17), encoded by Spea_2795 or Spea_2558.
- H(+) + ATP + propionate <=> diphosphate(3-) + propanoyl-AMP(1-) in the intracellular. ATP:propanoate adenylyltransferase (EC 2.8.3.1, 6.2.1.1, 6.2.1.17), encoded by Spea_2795 or Spea_2558.
- H2O + oxaloacetate + propionyl-CoA(4-) <=> H(+) + (2R,3S)-2-methylcitrate + CoA in the intracellular. propanoyl-CoA:oxaloacetate C-propanoyltransferase (thioester-hydrolysing, 1-carboxyethyl-forming) (EC 2.3.3.5, 4.1.3.31), encoded by Spea_2321.
- H2O + acryloyl-CoA(4-) <=> 3-hydroxypropanoyl-CoA(4-) in the intracellular. 3-Hydroxypropionyl-CoA hydro-lyase (EC 4.2.1.116, 4.2.1.17), encoded by Spea_0018 or Spea_2156 or Spea_2158 or Spea_2598.
- ATP + propionate <=> propanoyl phosphate + ADP in the intracellular. ATP:propanoate phosphotransferase (EC 2.7.2.1, 2.7.2.15), encoded by Spea_1669.
- ADP + phosphate + succinyl-CoA(5-) <=> CoA + succinate(2-) + ATP in the intracellular. Succinate:CoA ligase (ADP-forming) (EC 6.2.1.4, 6.2.1.5), encoded by Spea_1790 or Spea_1791.
- H(+) + CoA + succinate(2-) + GTP <=> GDP(2-) + phosphate + succinyl-CoA(5-) in the intracellular. Succinate:CoA ligase (GDP-forming) (EC 6.2.1.4), encoded by Spea_1790 or Spea_1791.